EMBL GEMs Rhodococcus erythropolis CCM2595: Amino Acid Metabolism
Organism: Rhodococcus erythropolis CCM2595
3 reactions and 6 genes.
The model file names no subsystems; reactions are grouped by the subsystem or pathway that their identifiers have in BiGG, VMH, KEGG or MetaCyc, so a group may be only a fragment of its pathway.

- L-Alanine + H2O + NAD+ → H+ + NADH + Ammonium + Pyruvate in the cytosol. L-alanine dehydrogenase (EC 1.4.1.1), encoded by WP_019749192.1 or WP_020968460.1.
- Glyceraldehyde 3-phosphate + L-Glutamine + Alpha-D-Ribose 5-phosphate → L-Glutamate + H+ + 3 H2O + Phosphate + Pyridoxal 5'-phosphate in the cytosol. Pyridoxal-5-phosphate synthase, encoded by WP_003943308.1 and WP_020969520.1.
- N2-Acetyl-L-ornithine + L-Glutamate ⇌ N-Acetyl-L-glutamate + Ornithine in the cytosol. Ornithine transacetylase (EC 2.3.1.35), encoded by WP_020971325.1 or WP_044480129.1.

Genes: WP_019749192.1, WP_020968460.1, WP_020971325.1, WP_044480129.1, WP_003943308.1, WP_020969520.1